One subsystem of 2702.343 (emmamglass/bacterialvaginosis_interactions), a genome-scale metabolic model of Gardnerella vaginalis: 15 reactions and 19 genes.
The model file names no subsystems; reactions are grouped by the subsystem or pathway that their identifiers have in BiGG, VMH, KEGG or MetaCyc, so a group may be only a fragment of its pathway.
Identifiers like gvg:HMPREF0421_20379 are KEGG genes, often of other species, which seem to stand in for this genome's matching genes.

1. 5'-methylthioadenosine nucleosidase, EC 3.2.2.16, 3.2.2.9
   H2O + 5-Methylthioadenosine <=> 5-Methylthio-D-ribose + Adenine  (cytosol)
   Genes: gvg:HMPREF0421_20379 or gvg:HMPREF0421_20349

2. S-Adenosyl-L-homocysteine homocysteinylribohydrolase, EC 3.2.2.9
   H2O + S-Adenosyl-homocysteine <=> S-Ribosylhomocysteine + Adenine  (cytosol)
   Genes: gvg:HMPREF0421_20379 or gvg:HMPREF0421_20349

3. S-(5-deoxy-D-ribos-5-yl)-L-homocysteine homocysteine-lyase[(4S)-4,5-dihydroxypentan-2,3-dione-forming], EC 4.4.1.21
   S-Ribosylhomocysteine => N-(3-Oxododecanoyl)homoserine lactone + Homocysteine  (cytosol)
   Genes: gvg:HMPREF0421_20913

4. 5-Methyltetrahydrofolate:L-homocysteine S-methyltransferase, EC 2.1.1.13
   Homocysteine + 5-Methyltetrahydrofolate <=> L-Methionine + Tetrahydrofolate  (cytosol)
   Genes: daa:AKL17_2636

5. Methionine Adenosyltransferase, EC 2.5.1.6
   L-Methionine + H2O + ATP => Phosphate + PPi + S-Adenosyl-L-methionine + H+  (cytosol)
   Genes: geq:CG018_04705 or gvh:HMPREF9231_0802

6. DNA (cytosine-5-)-methyltransferase, EC 2.1.1.37
   DNA cytosine + S-Adenosyl-L-methionine <=> DNA 5-methylcytosine + S-Adenosyl-homocysteine + H+  (cytosol)
   Genes: ank:AnaeK_3948 or mani:DP067_03585 or blau:DQQ01_14690

7. ADENOSYLHOMOCYSTEINASE-RXN, EC 3.3.1.1
   H2O + S-Adenosyl-homocysteine <=> Homocysteine + Adenosine  (cytosol)
   Genes: gvg:HMPREF0421_20382

8. 5-Methyltetrahydropteroyltriglutamate---Homocysteine S-Methyltransferase, EC 2.1.1.14
   Homocysteine + 5-Methyltetrahydropteroyltri-L-glutamate => L-Methionine + Tetrahydropteroyltri-L-glutamate  (cytosol)
   Genes: gvh:HMPREF9231_0819

9. Serine Acetyltransferase, EC 2.3.1.30
   Acetyl-CoA + L-Serine <=> O-Acetyl-L-serine + CoA  (cytosol)
   Genes: gvh:HMPREF9231_0552 or mpl:Mpal_1220

10. Cysteine Synthase, EC 2.5.1.47, 2.5.1.65
   H2S + O-Acetyl-L-serine => Acetate + L-Cysteine  (cytosol)
   Genes: gvh:HMPREF9231_0553 or pfla:Pflav_073950

11. CGT, EC 2.6.1.1, 2.6.1.3
   L-Glutamate + Mercaptopyruvate <=> 2-Oxoglutarate + L-Cysteine  (cytosol)
   Genes: gvh:HMPREF9231_1230

12. L-Cysteate:2-oxoglutarate aminotransferase, EC 2.6.1.1
   L-Cysteate + 2-Oxoglutarate <=> 3-Sulfopyruvate + L-Glutamate  (cytosol)
   Genes: gvh:HMPREF9231_1230

13. 3-Sulfino-L-Alanine:2-Oxoglutarate Aminotransferase, EC 2.6.1.1
   3-Sulfinoalanine + 2-Oxoglutarate <=> 3-Sulfinopyruvate + L-Glutamate  (cytosol)
   Genes: gvh:HMPREF9231_1230

14. 3-Mercaptolactate:NAD+ oxidoreductase, EC 1.1.1.27
   3-Mercaptolactate + NAD <=> Mercaptopyruvate + NADH + H+  (cytosol)
   Genes: gvh:HMPREF9231_0845 or gvg:HMPREF0421_20527

15. L-Serine hydro-lyase (deaminating), EC 4.3.1.17
   L-Serine <=> Dehydroalanine + H2O  (cytosol)
   Genes: gvg:HMPREF0421_20456

Subsystem: Cysteine and methionine metabolism